One subsystem of EMBL GEMs Lactobacillus versmoldensis DSM 14857 KCTC 3814, a genome-scale metabolic model of Lactobacillus versmoldensis DSM 14857 KCTC 3814: 38 reactions and 1 gene.
The model file names no subsystems; reactions are grouped by the subsystem or pathway that their identifiers have in BiGG, VMH, KEGG or MetaCyc, so a group may be only a fragment of its pathway.

- L-alanine-D-glutamate-meso-2,6-diaminoheptanedioate [extracellular space] ⇌ L-alanine-D-glutamate-meso-2,6-diaminoheptanedioate [periplasm]. LalaDgluMdap (tripeptide) transport via diffusion (extracellular to periplasm), no gene assigned.
- L-alanine-D-glutamate-meso-2,6-diaminoheptanedioate-D-alanine [extracellular space] ⇌ L-alanine-D-glutamate-meso-2,6-diaminoheptanedioate-D-alanine [periplasm]. LalaDgluMdapDala (pentapeptide) transport via diffusion (extracellular to periplasm), no gene assigned.
- L-Alanine [extracellular space] ⇌ L-Alanine [periplasm]. L-alanine transport via diffusion (extracellular to periplasm), no gene assigned.
- N-Acetyl-D-glucosamine(anhydrous)N-Acetylmuramic acid [extracellular space] ⇌ N-Acetyl-D-glucosamine(anhydrous)N-Acetylmuramic acid [periplasm]. GlcNAc-anhMurNAc transport via diffusion (extracellular to periplasm), no gene assigned.
- L-Arabinose [extracellular space] ⇌ L-Arabinose [periplasm]. L-arabinose transport via diffusion (extracellular to periplasm), no gene assigned.
- Arsenite [extracellular space] ⇌ Arsenite [periplasm]. Arsenite transport via diffusion (extracellular to periplasm), no gene assigned.
- L-Aspartate [extracellular space] ⇌ L-Aspartate [periplasm]. L-aspartate transport via diffusion (extracellular to periplasm), no gene assigned.
- Beta-Alanine [extracellular space] ⇌ Beta-Alanine [periplasm]. Beta-alanine transport via diffusion (extracellular to periplasm), no gene assigned.
- Calcium [extracellular space] ⇌ Calcium [periplasm]. Calcium (Ca+2) transport via diffusion (extracellular to periplasm) (EC 3.6.3.8), no gene assigned.
- Cadmium [extracellular space] ⇌ Cadmium [periplasm]. Cadmium (Cd+2) transport via diffusion (extracellular to periplasm), no gene assigned.
- Cellobiose [extracellular space] ⇌ Cellobiose [periplasm]. Cellobiose transport transport via diffusion extracellular to periplasm, encoded by WP_010624207.1.
- Cellobiose [periplasm] → Cellobiose [cytosol]. Cellobiose transport via permease, no gene assigned.
- Chloride [extracellular space] ⇌ Chloride [periplasm]. Chloride (Cl-1) transport via diffusion (extracellular to periplasm), no gene assigned.
- L-Carnitine [extracellular space] ⇌ L-Carnitine [periplasm]. L-carnitine transport via diffusion (extracellular to periplasm), no gene assigned.
- Cu+ [extracellular space] ⇌ Cu+ [periplasm]. Copper (Cu+1) transport via diffusion (extracellular to periplasm), no gene assigned.
- D Arabinose [extracellular space] ⇌ D Arabinose [periplasm]. D-arabinose transport via diffusion (extracellular to periplasm), encoded by WP_010624207.1.
- Deoxyribose [extracellular space] ⇌ Deoxyribose [periplasm]. Deoxyribose transport via diffusion extracellular to periplasm, no gene assigned.
- D-Serine [extracellular space] ⇌ D-Serine [periplasm]. D-serine transport via diffusion (extracellular to periplasm), no gene assigned.
- D-Fructose [extracellular space] ⇌ D-Fructose [periplasm]. D-fructose transport via diffusion (extracellular to periplasm), no gene assigned.
- Gamma-butyrobetaine [extracellular space] ⇌ Gamma-butyrobetaine [periplasm]. Gamma-butyrobetaine transport via diffusion (extracellular to periplasm), no gene assigned.
- Glycine [extracellular space] ⇌ Glycine [periplasm]. Glycine transport via diffusion (extracellular to periplasm), no gene assigned.
- H2O [extracellular space] ⇌ H2O [periplasm]. H2O transport via diffusion (extracellular to periplasm), spontaneous (no gene).
- 3-hydroxycinnamic acid [extracellular space] ⇌ 3-hydroxycinnamic acid [periplasm]. 3-hydroxycinnamic acid transport via diffusion (extracellular to periplasm), no gene assigned.
- Myo-Inositol [extracellular space] ⇌ Myo-Inositol [periplasm]. Inositol transport via diffusion (extracellular to periplasm), no gene assigned.
- Potassium [extracellular space] ⇌ Potassium [periplasm]. Potassium transport via diffusion (extracellular to periplasm), no gene assigned.
- L-Lysine [extracellular space] ⇌ L-Lysine [periplasm]. L-lysine transport via diffusion (extracellular to periplasm), no gene assigned.
- Melibiose [extracellular space] ⇌ Melibiose [periplasm]. Melibiose transport via diffusion (extracellular to periplasm), no gene assigned.
- Magnesium [extracellular space] ⇌ Magnesium [periplasm]. Magnesium (Mg+2) transport via diffusion (extracellular to periplasm), no gene assigned.
- S-Methyl-L-methionine [extracellular space] ⇌ S-Methyl-L-methionine [periplasm]. S-methyl-L-methionine transport via diffusion (extracellular to periplasm), no gene assigned.
- Mn2+ [extracellular space] ⇌ Mn2+ [periplasm]. Manganese (Mn+2) transport via diffusion (extracellular to periplasm), no gene assigned.
- Nitrous oxide [extracellular space] ⇌ Nitrous oxide [periplasm]. Nitrious oxide transport via diffusion (extracellular to periplasm), no gene assigned.
- Ammonium [extracellular space] ⇌ Ammonium [periplasm]. Ammonia transport via diffusion (extracellular to periplasm), spontaneous (no gene).
- Phosphate [extracellular space] ⇌ Phosphate [periplasm]. Phosphate transport via diffusion (extracellular to periplasm), no gene assigned.
- Putrescine [extracellular space] ⇌ Putrescine [periplasm]. Putrescine transport via diffusion (extracellular to periplasm), no gene assigned.
- Pyruvate [extracellular space] ⇌ Pyruvate [periplasm]. Pyruvate transport via diffusion (extracellular to periplasm), no gene assigned.
- Raffinose [extracellular space] ⇌ Raffinose [periplasm]. Raffinose transport transport via diffusion extracellular to periplasm, encoded by WP_010624207.1.
- Salicin [extracellular space] ⇌ Salicin [periplasm]. Salicin transport transport via diffusion extracellular to periplasm, encoded by WP_010624207.1.
- D-Xylose [extracellular space] ⇌ D-Xylose [periplasm]. D-xylose transport via diffusion (extracellular to periplasm), no gene assigned.

Subsystem: Transport, Outer Membrane Porin